Pathway: Biosynthesis of unsaturated fatty acids - Rhodovulum sp. MB263
KEGG pathway rhm01040
Organism: Rhodovulum sp. MB263 (Prokaryotes > Bacteria > Alphaproteobacteria > Rhodovulum)
Projected from a reference pathway through KEGG orthologs, so not all of it need apply to this organism.
Class: Metabolism > Lipid metabolism

[Reactions]
  Palmitoyl-CoA => Hexadecanoic acid. Palmitoyl-CoA + H2O <=> CoA + Hexadecanoic acid (R01274, EC 3.1.2.2, 3.1.2.-). Catalysed by acyl-CoA thioesterase I: B5V46_02825; acyl-CoA thioesterase: B5V46_10560.
